A KEGG organism pathway
Organism: Mesocricetus auratus (golden hamster) (Eukaryotes > Animals > Mammals > Rodents)
Genes are placed on KEGG's reference pathway by orthology. The organism may not use every step.

Reactions:
- Sulfate => Adenylyl sulfate. ATP + Sulfate <=> Diphosphate + Adenylyl sulfate (R00529, EC 2.7.7.4). Catalysed by 3'-phosphoadenosine 5'-phosphosulfate synthase: Papss2 (101825002), Papss1 (101844763).
- Adenylyl sulfate => 3'-Phosphoadenylyl sulfate. ATP + Adenylyl sulfate <=> ADP + 3'-Phosphoadenylyl sulfate (R00509, EC 2.7.1.25). Catalysed by 3'-phosphoadenosine 5'-phosphosulfate synthase: Papss2, Papss1.

This pathway is Sulfur cycle - Mesocricetus auratus (golden hamster).
KEGG pathway maua01320
Class: Pathway map
